BiGGr 562_58369: Cofactor and Prosthetic Group Biosynthesis (part 1 of 2)
Organism: Escherichia coli (genome 562.58369)
221 reactions and 187 genes.
The model file names no subsystems; reactions are grouped by the subsystem or pathway that their identifiers have in BiGG, VMH, KEGG or MetaCyc, so a group may be only a fragment of its pathway.

1. 3,4-Dihydroxy-2-butanone-4-phosphate synthase, EC 4.1.99.12
   D-ribulose 5-phosphate(2-) → (2S)-2-hydroxy-3-oxobutyl phosphate(2-) + formate + hydron  (cytosol)
   Genes: BOGFCJGL_00663
   Rhea 18457

2. riboflavin synthase
   5-amino-6-(D-ribitylamino)uracil + (2S)-2-hydroxy-3-oxobutyl phosphate(2-) → 6,7-dimethyl-8-(1-D-ribityl)lumazine + 2 water + hydrogenphosphate  (cytosol)
   Genes: BOGFCJGL_04648
   Rhea 26152

3. riboflavin synthase, EC 2.5.1.9
   2 6,7-dimethyl-8-(1-D-ribityl)lumazine → 5-amino-6-(D-ribitylamino)uracil + riboflavin  (cytosol)
   Genes: BOGFCJGL_02263
   Rhea 20772

4. Riboflavin kinase
   ATP(4-) + riboflavin → FMN + ADP(3-) + hydron  (cytosol)
   Genes: BOGFCJGL_04182

5. Acid phosphatase (FMN)
   FMN + water → hydrogenphosphate + riboflavin  (cytosol)
   Genes: BOGFCJGL_03486 or BOGFCJGL_04681 or BOGFCJGL_05077

6. flavin reductase, EC 1.5.1.30, 1.5.1.41
   hydron + NADPH(4-) + riboflavin → NADP(3-) + 1,5-dihydroriboflavin  (cytosol)
   Genes: BOGFCJGL_03516 or (BOGFCJGL_01094 and BOGFCJGL_01095)
   Rhea 19377

7. glutathione oxidoreductase, EC 1.8.1.7
   glutathione disulfide(2-) + hydron + NADPH(4-) ⇌ 2 glutathionate(1-) + NADP(3-)  (cytosol)
   Genes: BOGFCJGL_00216
   Rhea 11740

8. formaldehyde glutathione ligase (spontaneous), EC 4.4.1.22
   formaldehyde + glutathionate(1-) ⇌ S-(hydroxymethyl)glutathione(1-)  (cytosol)
   Genes: none (spontaneous)
   Rhea 22488

9. formaldehyde dehydrogenase, EC 1.1.1, 1.1.1.284
   S-(hydroxymethyl)glutathione(1-) + NAD(1-) ⇌ S-formylglutathionate(1-) + hydron + NADH(2-)  (cytosol)
   Genes: BOGFCJGL_04593
   Rhea 19985

10. S-Formylglutathione hydralase, EC 3.1.2.12
   S-formylglutathionate(1-) + water → formate + glutathionate(1-) + hydron  (cytosol)
   Genes: BOGFCJGL_01737 or BOGFCJGL_04592
   Rhea 14961

11. 5-amino-6-(5-phosphoribosylamino)uracil reductase, EC 1.1.1.193
   5-amino-6-(5-phospho-D-ribosylamino)uracil(2-) + hydron + NADPH(4-) → 5-amino-6-(5-phosphoribitylamino)uracil(2-) + NADP(3-)  (cytosol)
   Genes: BOGFCJGL_04647
   Rhea 17845

12. pyrimidine phosphatase, EC 3.1.3.-, 3.1.3.104
   5-amino-6-(5-phosphoribitylamino)uracil(2-) + water → 5-amino-6-(D-ribitylamino)uracil + hydrogenphosphate  (cytosol)
   Genes: BOGFCJGL_05077 or BOGFCJGL_03486
   Rhea 25197

13. NADP phosphatase, EC 3.1.3.-, 3.1.3.1, 3.1.3.2
   water + NADP(3-) → NAD(1-) + hydrogenphosphate  (cytosol)
   Rhea 28050

14. Sirohydrochlorin dehydrogenase (NAD)
   NAD(1-) + precorrin-2(7-) → Sirohydrochlorin + hydron + NADH(2-)  (cytosol)
   Genes: BOGFCJGL_00362

15. Sirohydrochlorin ferrochelatase
   Sirohydrochlorin + iron(2+) → 3 hydron + siroheme(8-)  (cytosol)
   Genes: BOGFCJGL_00362

16. coproporphyrinogen oxidase (O2 required), EC 1.3.3.3
   coproporphyrinogen III(4-) + 2 hydron + dioxygen → 2 carbon dioxide + 2 water + protoporphyrinogen(2-)  (cytosol)
   Genes: BOGFCJGL_01432
   Rhea 18257

17. protoporphyrinogen oxidase (aerobic), EC 1.3.3.4
   1.5 dioxygen + protoporphyrinogen(2-) → 3 water + protoporphyrinate  (cytosol)
   Genes: BOGFCJGL_03522

18. Ferrochelatase, EC 4.99.1.1
   iron(2+) + protoporphyrinate → 2 hydron + ferroheme b(2-)  (cytosol)
   Genes: BOGFCJGL_04710 or BOGFCJGL_01437 or BOGFCJGL_03104
   Rhea 22584

19. uroporphyrinogen decarboxylase (uroporphyrinogen III), EC 4.1.1.37
   4 hydron + uroporphyrinogen III(8-) → 4 carbon dioxide + coproporphyrinogen III(4-)  (cytosol)
   Genes: BOGFCJGL_03679
   Rhea 19865

20. Oxygen Independent coproporphyrinogen-III oxidase, EC 1.3.98.3, 1.3.99.22
   2 (S)-S-adenosyl-L-methionine + coproporphyrinogen III(4-) → 2 carbon dioxide + 2 5'-deoxyadenosine + 2 L-methionine + protoporphyrinogen(2-)  (cytosol)
   Genes: BOGFCJGL_00204

21. 5'-deoxyadenosine nuclosidase
   5'-deoxyadenosine + water → 5-deoxy-D-ribose + adenine  (cytosol)
   Genes: BOGFCJGL_04316

22. protoporphyrinogen oxidase (anaerobic), EC 1.3.3.4
   3 fumarate(2-) + protoporphyrinogen(2-) → protoporphyrinate + 3 succinate(2-)  (cytosol)
   Genes: BOGFCJGL_03522

23. thiamine-phosphate diphosphorylase, EC 2.5.1.3
   4-amino-2-methyl-5-diphosphonatooxymethylpyrimidine(3-) + 4-methyl-5-(2-phosphonatooxyethyl)thiazole(2-) + hydron → diphosphate(3-) + thiamine(1+) monophosphate(2-)  (cytosol)
   Genes: BOGFCJGL_03675
   Rhea 22328

24. (L-seryl)adenylate synthase
   ATP(4-) + hydron + L-serine ⇌ diphosphate(3-) + L-seryl-AMP  (cytosol)
   Genes: BOGFCJGL_04823
   Rhea 28570

25. enterochelin synthase
   3 2,3-dihydroxybenzoyl 5'-adenylate(1-) + 3 L-seryl-AMP → 6 adenosine 5'-monophosphate(2-) + enterobactin + 9 hydron  (cytosol)
   Genes: BOGFCJGL_04819
   Rhea 28566

26. phosphopantothenoylcysteine decarboxylase, EC 4.1.1.36
   N-[(R)-4-phosphonatopantothenoyl]-L-cysteinate(3-) + hydron → carbon dioxide + D-pantetheine 4'-phosphate(2-)  (cytosol)
   Genes: BOGFCJGL_00056
   Rhea 16793

27. pantetheine-phosphate adenylyltransferase, EC 2.7.7.3
   ATP(4-) + hydron + D-pantetheine 4'-phosphate(2-) → 3'-dephospho-CoA(2-) + diphosphate(3-)  (cytosol)
   Genes: BOGFCJGL_00061
   Rhea 19801

28. dephospho-CoA kinase, EC 2.7.1.24
   ATP(4-) + 3'-dephospho-CoA(2-) → ADP(3-) + coenzyme A(4-) + hydron  (cytosol)
   Genes: BOGFCJGL_04259
   Rhea 18245

29. ThDP adenylyl transferase, EC 2.7.7
   ADP(3-) + hydron + thiamine(1+) diphosphate(3-) → adenosine thiamine triphosphate(2-) + hydrogenphosphate  (cytosol)
   Rhea 35243

30. Acyl-carrier protein synthase
   Apoprotein + coenzyme A(4-) → Acyl carrier protein + hydron + adenosine 3',5'-bismonophosphate(4-)  (cytosol)
   Genes: BOGFCJGL_01291 or BOGFCJGL_00245

31. FMN adenylyltransferase
   FMN + ATP(4-) + hydron → Flavin adenine dinucleotide oxidized + diphosphate(3-)  (cytosol)
   Genes: BOGFCJGL_04182

32. nicotinamide-nucleotide adenylyltransferase, EC 2.7.7.1, 2.7.7.18
   ATP(4-) + hydron + NMN(-) → NAD(1-) + diphosphate(3-)  (cytosol)
   Genes: BOGFCJGL_04146 or BOGFCJGL_04877
   Rhea 21360

33. NAD diphosphatase, EC 3.6.1.22, 3.6.1.9
   water + NAD(1-) → adenosine 5'-monophosphate(2-) + 2 hydron + NMN(-)  (cytosol)
   Genes: BOGFCJGL_03678 or BOGFCJGL_01456
   Rhea 11800

34. 2,3-dihydro-2,3-dihydroxybenzoate dehydrogenase, EC 1.3.1.28
   2,3-dihydroxy-2,3-dihydrobenzoate + NAD(1-) ⇌ 2,3-dihydroxybenzoate + hydron + NADH(2-)  (cytosol)
   Genes: BOGFCJGL_04833

35. 2,3-dihydroxybenzoate adenylate synthase, EC 2.7.7.58
   2,3-dihydroxybenzoate + ATP(4-) + hydron → 2,3-dihydroxybenzoyl 5'-adenylate(1-) + diphosphate(3-)  (cytosol)
   Genes: BOGFCJGL_04831
   Rhea 20229

36. Glutamyl-tRNA reductase
   L-Glutamyl-tRNA(Glu) + hydron + NADPH(4-) → TRNA (Glu) + (S)-4-amino-5-oxopentanoic acid + NADP(3-)  (cytosol)
   Genes: BOGFCJGL_02868

37. glutamate-1-semialdehyde aminotransferase, EC 5.4.3.8
   (S)-4-amino-5-oxopentanoic acid ⇌ 5-aminolevulinic acid  (cytosol)
   Genes: BOGFCJGL_04311
   Rhea 14265

38. porphobilinogen synthase, EC 4.2.1.24
   2 5-aminolevulinic acid → 2 water + hydron + porphobilinogen(1-)  (cytosol)
   Genes: BOGFCJGL_04605
   Rhea 24064

39. 1-deoxy-D-xylulose 5-phosphate synthase, EC 2.2.1.7
   glyceraldehyde 3-phosphate(2-) + hydron + pyruvate → carbon dioxide + 1-deoxy-D-xylulose 5-phosphate(2-)  (cytosol)
   Genes: BOGFCJGL_04655

40. 1-deoxy-D-xylulose reductoisomerase, EC 1.1.1.267
   1-deoxy-D-xylulose 5-phosphate(2-) + hydron + NADPH(4-) → 2-C-methyl-D-erythritol 4-phosphate(2-) + NADP(3-)  (cytosol)
   Genes: BOGFCJGL_04328
   Rhea 13717

41. 2-C-methyl-D-erythritol 4-phosphate cytidylyltransferase, EC 2.7.7.60
   2-C-methyl-D-erythritol 4-phosphate(2-) + CTP(4-) + hydron → 4-CDP-2-C-methyl-D-erythritol(2-) + diphosphate(3-)  (cytosol)
   Genes: BOGFCJGL_01112
   Rhea 13429

42. 4-(cytidine 5'-diphospho)-2-C-methyl-D-erythritol kinase, EC 2.7.1.148
   4-CDP-2-C-methyl-D-erythritol(2-) + ATP(4-) → 4-CDP-2-C-methyl-D-erythritol 2-phosphate(4-) + ADP(3-) + hydron  (cytosol)
   Genes: BOGFCJGL_02870
   Rhea 18437

43. 2-C-methyl-D-erythritol 2,4-cyclodiphosphate synthase, EC 4.6.1.12
   4-CDP-2-C-methyl-D-erythritol 2-phosphate(4-) → 2-C-methyl-D-erythritol 2,4-cyclic diphosphate(2-) + cytidine 5'-monophosphate(2-)  (cytosol)
   Genes: BOGFCJGL_01113
   Rhea 23864

44. 2C-methyl-D-erythritol 2,4 cyclodiphosphate dehydratase
   2-C-methyl-D-erythritol 2,4-cyclic diphosphate(2-) + 2 Flavodoxin reduced + hydron → 2 Flavodoxin semi oxidized + (2E)-4-hydroxy-3-methylbut-2-enyl diphosphate(3-) + water  (cytosol)
   Genes: (BOGFCJGL_01343 and BOGFCJGL_00953) or (BOGFCJGL_01343 and BOGFCJGL_04916)

45. 1-hydroxy-2-methyl-2-(E)-butenyl 4-diphosphate reductase (dmpp), EC 1.17.1.2
   (2E)-4-hydroxy-3-methylbut-2-enyl diphosphate(3-) + hydron + NADH(2-) → prenyl diphosphate(3-) + water + NAD(1-)  (cytosol)
   Genes: BOGFCJGL_04186

46. dimethylallyltranstransferase, EC 2.5.1.1
   prenyl diphosphate(3-) + isopentenyl diphosphate(3-) → geranyl diphosphate(3-) + diphosphate(3-)  (cytosol)
   Genes: BOGFCJGL_04656
   Rhea 22408

47. geranyltranstransferase, EC 2.5.1.10
   geranyl diphosphate(3-) + isopentenyl diphosphate(3-) → 2-trans,6-trans-farnesyl diphosphate(3-) + diphosphate(3-)  (cytosol)
   Genes: BOGFCJGL_04656
   Rhea 19361

48. Undecaprenyl diphosphate synthase, EC 2.5.1, 2.5.1.31, 2.5.1.
   2-trans,6-trans-farnesyl diphosphate(3-) + 8 isopentenyl diphosphate(3-) → 8 diphosphate(3-) + ditrans,polycis-undecaprenyl diphosphate(3-)  (cytosol)
   Genes: BOGFCJGL_04329
   Rhea 27551

49. Heme O synthase
   2-trans,6-trans-farnesyl diphosphate(3-) + water + ferroheme b(2-) → ferroheme o(2-) + diphosphate(3-)  (cytosol)
   Genes: BOGFCJGL_04663

50. Octaprenyl pyrophosphate synthase, EC 2.5.1.90
   2-trans,6-trans-farnesyl diphosphate(3-) + 5 isopentenyl diphosphate(3-) → all-trans-octaprenyl diphosphate(3-) + 5 diphosphate(3-)  (cytosol)
   Genes: BOGFCJGL_00526
   Rhea 27798

51. Hydroxybenzoate octaprenyltransferase, EC 2.5.1.39
   4-hydroxybenzoate + all-trans-octaprenyl diphosphate(3-) → 4-hydroxy-3-octaprenylbenzoate + diphosphate(3-)  (cytosol)
   Genes: BOGFCJGL_03729
   Rhea 27782

52. Octaprenyl-hydroxybenzoate decarboxylase, EC 4.1.1.98
   4-hydroxy-3-octaprenylbenzoate + hydron → 2-octaprenylphenol + carbon dioxide  (cytosol)
   Genes: BOGFCJGL_01120 and BOGFCJGL_01586
   Rhea 27778

53. 2-Octaprenylphenol hydroxylase (anaerobic)
   2-octaprenylphenol + 2 ATP(4-) + 3 water + NAD(1-) → 3-(all-trans-octaprenyl)benzene-1,2-diol + 2 ADP(3-) + 3 hydron + NADH(2-) + 2 hydrogenphosphate  (cytosol)

54. 2-octaprenyl-6-hydroxyphenol methylase, EC 2.1.1.222
   3-(all-trans-octaprenyl)benzene-1,2-diol + (S)-S-adenosyl-L-methionine → 2-methoxy-6-(all-trans-octaprenyl)phenol + S-adenosyl-L-homocysteine zwitterion + hydron  (cytosol)
   Genes: BOGFCJGL_01666

55. 2-octaprenyl-6-methoxyphenol hydroxylase (NADPH)
   2-methoxy-6-(all-trans-octaprenyl)phenol + hydron + NADPH(4-) + dioxygen → 6-methoxy-2-octaprenylhydroquinone + water + NADP(3-)  (cytosol)
   Genes: BOGFCJGL_00942
   Rhea 29407

56. 2-Octaprenyl-6-methoxy-benzoquinol methylase, EC 2.1.1.201
   6-methoxy-2-octaprenylhydroquinone + (S)-S-adenosyl-L-methionine → 5-methoxy-2-methyl-3-octaprenylhydroquinone + S-adenosyl-L-homocysteine zwitterion + hydron  (cytosol)
   Genes: BOGFCJGL_03507

57. 2-Octaprenyl-3-methyl-6-methoxy-1,4-benzoquinol hydroxylase (anaerobic)
   5-methoxy-2-methyl-3-octaprenylhydroquinone + 2 ATP(4-) + 3 water + NAD(1-) → 3-demethylubiquinol-8 + 2 ADP(3-) + 3 hydron + NADH(2-) + 2 hydrogenphosphate  (cytosol)

58. 3-Dimethylubiquinonol 3-methyltransferase, EC 2.1.1.64
   3-demethylubiquinol-8 + (S)-S-adenosyl-L-methionine → S-adenosyl-L-homocysteine zwitterion + hydron + ubiquinol-8  (cytosol)
   Genes: BOGFCJGL_01666

59. nicotinate-nucleotide diphosphorylase (carboxylating), EC 2.4.2.19
   2 hydron + 5-O-phosphonato-alpha-D-ribofuranosyl diphosphate(5-) + quinolinate(2-) → carbon dioxide + nicotinate D-ribonucleotide(2-) + diphosphate(3-)  (cytosol)
   Genes: BOGFCJGL_04264
   Rhea 12733

60. Nicotinate-nucleotide dimethylbenzimidazole phosphoribosyltransferase, EC 2.4.2.21
   5,6-dimethylbenzimidazole + nicotinate D-ribonucleotide(2-) → alpha-ribazole 5'-phosphate(2-) + hydron + nicotinate  (cytosol)
   Genes: BOGFCJGL_01912
   Rhea 11196

61. alpha-ribazole 5-phosphate phosphatase, EC 3.1.3.73
   alpha-ribazole 5'-phosphate(2-) + water → hydrogenphosphate + alpha-ribazole  (cytosol)
   Genes: BOGFCJGL_04876
   Rhea 24456

62. Adenosylcobalamin 5'-phosphate synthase, EC 2.7.8.26
   adenosylcobinamide guanosyl diphosphate(1-) + alpha-ribazole → cobamamide + guanosine 5'-monophosphate(2-) + hydron  (cytosol)
   Genes: BOGFCJGL_01911
   Rhea 16049

63. cob(I)alamin adenosyltransferase, EC 2.5.1.17
   ATP(4-) + cob(I)alamin(1-) + hydron ⇌ cobamamide + triphosphate(4-)  (cytosol)
   Genes: BOGFCJGL_02722

64. Cobinamide adenyltransferase, EC 2.5.1.17
   ATP(4-) + cobinamide + hydron ⇌ adenosylcobinamide + triphosphate(4-)  (cytosol)
   Genes: BOGFCJGL_02722

65. Adenosyl cobinamide kinase, EC 2.7.1.156
   adenosylcobinamide + ATP(4-) → adenosylcobinamide phosphate(1-) + ADP(3-) + hydron  (cytosol)
   Genes: BOGFCJGL_01910
   Rhea 15769

66. Adenosyl cobinamide phosphate guanyltransferase, EC 2.7.7.62
   adenosylcobinamide phosphate(1-) + GTP(4-) + hydron → adenosylcobinamide guanosyl diphosphate(1-) + diphosphate(3-)  (cytosol)
   Genes: BOGFCJGL_01910
   Rhea 22712

67. FAD reductase
   Flavin adenine dinucleotide oxidized + hydron + NADH(2-) → FADH2(2-) + NAD(1-)  (cytosol)
   Genes: BOGFCJGL_03516

68. Fe(III) reduction
   FADH2(2-) + 2 iron(3+) → Flavin adenine dinucleotide oxidized + 2 iron(2+) + 2 hydron  (cytosol)
   Genes: BOGFCJGL_03516

69. SUF [2Fe-2S] Synthesis
   SufBCD scaffold complex + 2 SufSE with bound sulfur + ATP(4-) + FADH2(2-) + 2 iron(2+) + water → Flavin adenine dinucleotide oxidized + SufBCD with bound [2Fe-2S] cluster + 2 SufSE sulfur acceptor complex + ADP(3-) + 7 hydron + hydrogenphosphate  (cytosol)
   Genes: BOGFCJGL_02245 and BOGFCJGL_02242 and BOGFCJGL_02244 and BOGFCJGL_02243 and BOGFCJGL_02246

70. SUF [2Fe-2S] Transfer
   SufBCD with bound [2Fe-2S] cluster + 4 hydron → di-mu-sulfido-diiron(2+) + SufBCD scaffold complex  (cytosol)
   Genes: BOGFCJGL_02243 and BOGFCJGL_02244 and BOGFCJGL_02241 and BOGFCJGL_02242

71. Biotin synthase
   di-mu-sulfido-diiron(2+) + (S)-S-adenosyl-L-methionine + (4R,5S)-dethiobiotin(1-) → [2Fe-1S] desulfurated iron-sulfur cluster + biotinate + 5'-deoxyadenosine + hydron + L-methionine  (cytosol)
   Genes: BOGFCJGL_05008

72. SUF [2Fe-2S] regeneration
   [2Fe-1S] desulfurated iron-sulfur cluster + SufBCD scaffold complex + SufSE with bound sulfur + ATP(4-) + water → SufBCD with bound [2Fe-2S] cluster + SufSE sulfur acceptor complex + ADP(3-) + 5 hydron + hydrogenphosphate  (cytosol)
   Genes: BOGFCJGL_02245 and BOGFCJGL_02246 and BOGFCJGL_02243 and BOGFCJGL_02244 and BOGFCJGL_02242

73. SUF [2Fe-2S] Synthesis II
   SufBCD with bound [2Fe-2S] cluster + 2 SufSE with bound sulfur + ATP(4-) + FADH2(2-) + 2 iron(2+) + water → Flavin adenine dinucleotide oxidized + SufBCD with two bound [2Fe-2S] clusters + 2 SufSE sulfur acceptor complex + ADP(3-) + 7 hydron + hydrogenphosphate  (cytosol)
   Genes: BOGFCJGL_02245 and BOGFCJGL_02242 and BOGFCJGL_02244 and BOGFCJGL_02243 and BOGFCJGL_02246

74. SUF [4Fe-4S] Reduction
   SufBCD with two bound [2Fe-2S] clusters + FADH2(2-) + 2 hydron → Flavin adenine dinucleotide oxidized + SufBCD with bound [4Fe-4S] cluster  (cytosol)
   Genes: BOGFCJGL_02243 and BOGFCJGL_02244 and BOGFCJGL_02242

75. SUF [4Fe-4S] Transfer
   SufBCD with bound [4Fe-4S] cluster + 4 hydron → tetra-mu3-sulfido-tetrairon(2+) + SufBCD scaffold complex  (cytosol)
   Genes: BOGFCJGL_02243 and BOGFCJGL_02244 and BOGFCJGL_02241 and BOGFCJGL_02242

76. Lipoate synthase
   tetra-mu3-sulfido-tetrairon(2+) + Octanoate (protein bound) + 2 (S)-S-adenosyl-L-methionine + hydron + NAD(1-) → di-mu-sulfido-diiron(2+) + Lipoate (protein bound) + 2 5'-deoxyadenosine + 2 iron(2+) + 2 L-methionine + NADH(2-)  (cytosol)
   Genes: BOGFCJGL_04866

77. ISC [2Fe-2S] Synthesis
   2 IscS with bound sulfur + IscU scaffold protein + FADH2(2-) + 2 iron(2+) → Flavin adenine dinucleotide oxidized + 2 IscS sulfur acceptor protein + IscU with bound [2Fe-2S] cluster + 6 hydron  (cytosol)
   Genes: BOGFCJGL_01324 and BOGFCJGL_01325

78. ISC Cysteine desulfuration
   IscS sulfur acceptor protein + L-cysteine zwitterion → IscS with bound sulfur + L-alanine  (cytosol)
   Genes: BOGFCJGL_01324

79. MoaD sulfuration (nadh, assumed)
   IscS with bound sulfur + MoaD Protein with bound AMP + NADH(2-) → IscS sulfur acceptor protein + MoaD Protein with thiocarboxylate + adenosine 5'-monophosphate(2-) + NAD(1-)  (cytosol)
   Genes: BOGFCJGL_05017 and BOGFCJGL_01324

80. Molybdopterin synthase
   Cyclic pyranopterin monophosphate + 2 MoaD Protein with thiocarboxylate + copper(2+) → 2 MoaD Protein with carboxylate + Molybdopterin + 5 hydron  (cytosol)
   Genes: BOGFCJGL_05018 and BOGFCJGL_05017

81. Molybdopterin synthase sulfurylase
   MoaD Protein with carboxylate + ATP(4-) + hydron → MoaD Protein with bound AMP + diphosphate(3-)  (cytosol)
   Genes: BOGFCJGL_05059

82. Molybdopterin adenylyltransferase
   Molybdopterin + ATP(4-) + hydron → Adenylated molybdopterin + diphosphate(3-)  (cytosol)
   Genes: BOGFCJGL_04167

83. Bis-molybdenum cofactor synthase
   Molybdenum cofactor + Adenylated molybdopterin → Bis-molybdenum cofactor + adenosine 5'-monophosphate(2-) + copper(2+)  (cytosol)
   Genes: BOGFCJGL_05060

84. Bis-molybdopterin guanine dinucleotide synthase (single GDP)
   Bis-molybdenum cofactor + GTP(4-) + hydron → Bis-molybdopterin mono-guanine dinucleotide + diphosphate(3-)  (cytosol)
   Genes: BOGFCJGL_03529 or (BOGFCJGL_03529 and BOGFCJGL_03528)

85. Bis-molybdopterin guanine dinucleotide synthase
   Bis-molybdopterin mono-guanine dinucleotide + GTP(4-) + hydron → Bis-molybdopterin guanine dinucleotide + diphosphate(3-)  (cytosol)
   Genes: (BOGFCJGL_03529 and BOGFCJGL_03528) or BOGFCJGL_03529

86. Tungsten bispterin cofactor synthase
   Adenylated molybdopterin + Tungsten binding cofactor → Tungsten bispterin cofactor + adenosine 5'-monophosphate(2-) + copper(2+)  (cytosol)
   Genes: BOGFCJGL_05060

87. Tungsten bispterin guanine dinucleotide synthase (single GDP)
   Tungsten bispterin cofactor + GTP(4-) + hydron → Tungsten bispterin cofactor mono-guanine dinucleotide + diphosphate(3-)  (cytosol)
   Genes: (BOGFCJGL_03529 and BOGFCJGL_03528) or BOGFCJGL_03529

88. Tungsten bispterin guanine dinucleotide synthase
   Tungsten bispterin cofactor mono-guanine dinucleotide + GTP(4-) + hydron → Tungsten bispterin cofactor guanine dinucleotide + diphosphate(3-)  (cytosol)
   Genes: (BOGFCJGL_03529 and BOGFCJGL_03528) or BOGFCJGL_03529

89. Tungsten pterin cofactor synthase
   Adenylated molybdopterin + 2 hydron + tungstate → Tungsten binding cofactor + adenosine 5'-monophosphate(2-) + copper(2+) + water  (cytosol)
   Genes: BOGFCJGL_05060

90. Molybdenum cofactor synthase
   Adenylated molybdopterin + 2 hydron + molybdate → Molybdenum cofactor + adenosine 5'-monophosphate(2-) + copper(2+) + water  (cytosol)
   Genes: BOGFCJGL_05060

91. Molybdopterin guanine dinucleotide synthase
   Molybdenum cofactor + GTP(4-) + hydron → Molybdopterin guanine dinucleotide + diphosphate(3-)  (cytosol)
   Genes: (BOGFCJGL_03529 and BOGFCJGL_03528) or BOGFCJGL_03529

92. Molybdopterin cytidine dinucleotide synthase
   Molybdenum cofactor + CTP(4-) + hydron → Molybdopterin cytosine dinucleotide + diphosphate(3-)  (cytosol)
   Genes: BOGFCJGL_00971

93. 1-hydroxy-2-methyl-2-(E)-butenyl 4-diphosphate reductase (ipdp), EC 1.17.1.2
   (2E)-4-hydroxy-3-methylbut-2-enyl diphosphate(3-) + hydron + NADH(2-) → water + isopentenyl diphosphate(3-) + NAD(1-)  (cytosol)
   Genes: BOGFCJGL_04186

94. isopentenyl-diphosphate D-isomerase, EC 5.3.3.2
   isopentenyl diphosphate(3-) ⇌ prenyl diphosphate(3-)  (cytosol)
   Genes: BOGFCJGL_00959
   Rhea 23284

95. NAD kinase, EC 2.7.1.23
   ATP(4-) + NAD(1-) → ADP(3-) + hydron + NADP(3-)  (cytosol)
   Genes: BOGFCJGL_01242
   Rhea 18629

96. FMN reductase
   FMN + hydron + NADPH(4-) → FMNH2(2-) + NADP(3-)  (cytosol)
   Genes: BOGFCJGL_03516 or BOGFCJGL_03185 or (BOGFCJGL_01094 and BOGFCJGL_01095)

97. dihydrofolate reductase, EC 1.5.1.3
   dihydrofolate(2-) + hydron + NADPH(4-) ⇌ NADP(3-) + (6S)-5,6,7,8-tetrahydrofolate(2-)  (cytosol)
   Genes: BOGFCJGL_02324 or BOGFCJGL_04205
   Rhea 15009

98. diaminohydroxyphosphoribosylaminopryrimidine deaminase (25drapp), EC 3.5.4.26
   2,5-diamino-6-(1-D-ribosylamino)pyrimidin-4(3H)-one 5'-phosphate(2-) + water + hydron → 5-amino-6-(5-phospho-D-ribosylamino)uracil(2-) + ammonium  (cytosol)
   Genes: BOGFCJGL_04647

99. aspartate 1-decarboxylase, EC 4.1.1.11, 4.1.1.15
   L-aspartate(1-) + hydron → beta-alanine + carbon dioxide  (cytosol)
   Genes: BOGFCJGL_04288
   Rhea 19497

100. pantothenate synthase, EC 6.3.2.1
   beta-alanine + ATP(4-) + (R)-pantoate → adenosine 5'-monophosphate(2-) + hydron + (R)-pantothenate + diphosphate(3-)  (cytosol)
   Genes: BOGFCJGL_04290
   Rhea 10912

101. Biotin sulfoxide reductase, EC 1.-.-.-
   biotinate sulfoxide(1-) + hydron + NADPH(4-) → biotinate + water + NADP(3-)  (cytosol)
   Genes: BOGFCJGL_00146
   Rhea 30535

102. Biotin sulfoxide reductase
   biotinate sulfoxide(1-) + hydron + NADH(2-) → biotinate + water + NAD(1-)  (cytosol)
   Genes: BOGFCJGL_00146
   Rhea 30531

103. NAD nucleosidase, EC 3.2.2.5, 3.2.2.6, 3.5.1.-
   water + NAD(1-) → ADP-D-ribose(2-) + hydron + nicotinamide  (cytosol)
   Rhea 16301

104. Erythrose 4-phosphate dehydrogenase, EC 1.2.1.72
   D-erythrose 4-phosphate(2-) + water + NAD(1-) ⇌ 4-O-phosphonato-D-erythronate(3-) + 2 hydron + NADH(2-)  (cytosol)
   Genes: BOGFCJGL_00923 or BOGFCJGL_02144 or BOGFCJGL_02536
   Rhea 12056

105. Erythronate 4-phosphate (4per) dehydrogenase, EC 1.1.1.290
   4-O-phosphonato-D-erythronate(3-) + NAD(1-) ⇌ hydron + NADH(2-) + (R)-3-hydroxy-2-oxo-4-(phosphonatoooxy)butanoate  (cytosol)
   Genes: BOGFCJGL_01577
   Rhea 18829

106. 2-dehydropantoate 2-reductase, EC 1.1.1.169
   2-dehydropantoate + hydron + NADPH(4-) → NADP(3-) + (R)-pantoate  (cytosol)
   Genes: BOGFCJGL_04660 or BOGFCJGL_03448
   Rhea 16233

107. flavin reductase (NAD), EC 1.5.1.36, 1.5.1.41
   hydron + NADH(2-) + riboflavin → NAD(1-) + 1,5-dihydroriboflavin  (cytosol)
   Genes: BOGFCJGL_03516
   Rhea 31455

108. Pyridoxine 5'-phosphate synthase
   1-deoxy-D-xylulose 5-phosphate(2-) + NAD(1-) + 4-(phosphonatooxy)-L-threonine(2-) → carbon dioxide + 2 water + hydron + NADH(2-) + pyridoxine 5'-phosphate(2-) + hydrogenphosphate  (cytosol)
   Genes: BOGFCJGL_01290 and BOGFCJGL_04211

109. FMN reductase
   FMN + hydron + NADH(2-) → FMNH2(2-) + NAD(1-)  (cytosol)
   Genes: BOGFCJGL_03185 or BOGFCJGL_03516

110. pyridoxine 5'-phosphate oxidase (anaerboic
   NAD(1-) + pyridoxine 5'-phosphate(2-) → hydron + NADH(2-) + pyridoxal 5'-phosphate(2-)  (cytosol)